One subsystem of SRR9275445.asm1 (Gibbons-Lab/2021_microbiome_course_data), a genome-scale metabolic model of an organism or community that the file does not name: 16 reactions and 20 genes.
The model file names no subsystems; reactions are grouped by the subsystem or pathway that their identifiers have in BiGG, VMH, KEGG or MetaCyc, so a group may be only a fragment of its pathway.

1. Aspartate kinase, EC 2.7.2.4
   L-Aspartate + ATP <=> 4-Phospho-L-aspartate + ADP  (cytosol)
   Genes: k141_58_48 or k141_65_41

2. Aspartate-semialdehyde dehydrogenase, EC 1.2.1.11
   L-Aspartate 4-semialdehyde + NADP+ + Phosphate <=> 4-Phospho-L-aspartate + H+ + NADPH  (cytosol)
   Genes: k141_58_50

3. L-allo-threonine dehydrogenase, EC 1.1.1.381
   L-Allo-threonine + NADP+ <=> L-2-Amino-3-oxobutanoate + H+ + NADPH  (cytosol)

4. Homoserine dehydrogenase (NADPH), EC 1.1.1.3
   L-Homoserine + NADP+ <=> L-Aspartate 4-semialdehyde + H+ + NADPH  (cytosol)
   Genes: k141_34_33 or k141_58_48

5. Dihydrodipicolinate synthase
   L-Aspartate 4-semialdehyde + Pyruvate => 2,3-Dihydrodipicolinate + 2 H2O + H+  (cytosol)
   Genes: k141_65_22

6. Dihydrodipicolinate reductase (NADPH), EC 1.3.1.26
   2,3-Dihydrodipicolinate + H+ + NADPH => NADP+ + 2,3,4,5-Tetrahydrodipicolinate  (cytosol)
   Genes: k141_65_23

7. Tetrahydrodipicolinate succinylase, EC 2.3.1.117
   H2O + Succinyl-CoA + 2,3,4,5-Tetrahydrodipicolinate => CoA + N-Succinyl-2-L-amino-6-oxoheptanedioate  (cytosol)
   Genes: k141_46_5 or k141_67_87

8. Succinyldiaminopimelate transaminase, EC 2.6.1.17
   2-Oxoglutarate + N-Succinyl-LL-2,6-diaminoheptanedioate <=> L-Glutamate + N-Succinyl-2-L-amino-6-oxoheptanedioate  (cytosol)
   Genes: k141_42_5 or k141_67_68 or k141_70_21 or k141_71_5

9. Homoserine kinase, EC 2.7.1.39
   ATP + L-Homoserine => ADP + H+ + O-Phospho-L-homoserine  (cytosol)
   Genes: k141_34_34

10. Threonine synthase, EC 4.2.3.1
   H2O + O-Phospho-L-homoserine => Phosphate + L-Threonine  (cytosol)
   Genes: k141_67_38

11. Threonine aldolase, EC 4.1.2.48, 4.1.2.5
   L-Threonine => Acetaldehyde + Glycine  (cytosol)
   Genes: k141_67_108 or k141_67_37

12. Succinyl-diaminopimelate desuccinylase, EC 3.5.1.18
   H2O + N-Succinyl-LL-2,6-diaminoheptanedioate => LL-2,6-Diaminoheptanedioate + Succinate  (cytosol)
   Genes: k141_34_42

13. Diaminopimelate epimerase, EC 5.1.1.7
   LL-2,6-Diaminoheptanedioate <=> Meso-2,6-Diaminoheptanedioate  (cytosol)
   Genes: k141_16_53

14. Diaminopimelate decarboxylase, EC 4.1.1.20
   Meso-2,6-Diaminoheptanedioate + H+ => CO2 + L-Lysine  (cytosol)
   Genes: k141_34_32

15. Lysine decarboxylase, EC 4.1.1.18
   H+ + L-Lysine => 1,5-Diaminopentane + CO2  (cytosol)
   Genes: k141_47_25

16. L-allo-Threonine Aldolase
   L-Allo-threonine => Acetaldehyde + Glycine  (cytosol)
   Genes: k141_67_37

Genes: k141_58_50, k141_58_48, k141_65_41, k141_34_32, k141_16_53, k141_65_23, k141_65_22, k141_34_33, k141_34_34, k141_47_25, k141_34_42, k141_42_5, k141_67_68, k141_70_21, k141_71_5, k141_46_5, k141_67_87, k141_67_108, k141_67_37, k141_67_38

Subsystem: Threonine and Lysine Metabolism